One subsystem of ecoli_k12 (kshitijtandon/fisabio-gapseq-workshop), a genome-scale metabolic model of an organism or community that the file does not name: 10 reactions and 3 genes.

- D-Ribulose5-phosphate ⇌ D-Xylulose5-phosphate in the cytosol. D-Ribulose-5-phosphate 3-epimerase (EC 5.1.3.1), encoded by NP_417845.1. KEGG R01529; MetaNetX MNXR104083.
- D-fructose-6-phosphate + Glyceraldehyde3-phosphate ⇌ D-Xylulose5-phosphate + D-Erythrose4-phosphate in the cytosol. D-Fructose 6-phosphate:D-glyceraldehyde-3-phosphate glycolaldehyde transferase (EC 2.2.1.1), encoded by NP_416960.1 or YP_026188.1. KEGG R01067; MetaNetX MNXR106812.
- Glyceraldehyde3-phosphate + Sedoheptulose7-phosphate ⇌ ribose-5-phosphate + D-Xylulose5-phosphate in the cytosol. Sedoheptulose-7-phosphate:D-glyceraldehyde-3-phosphate glycolaldehyde transferase (EC 2.2.1.1), encoded by NP_416960.1 or YP_026188.1. MetaNetX MNXR107105.
- ribose-5-phosphate + Aminofructose 6-phosphate ⇌ Sedoheptulose7-phosphate + Iminoerythrose 4-phosphate in the cytosol. sedoheptulose-7-phosphate:D-glyceraldehyde-3-phosphate glycolaldehydetransferase (EC 2.2.1.1), encoded by NP_416960.1 or YP_026188.1. MetaNetX MNXR110376.
- TPP + Sedoheptulose7-phosphate ⇌ ribose-5-phosphate + 2-(1,2-Dihydroxyethyl)-TPP in the cytosol. D-Sedoheptulose-7-phosphate:thiamin diphosphate glycolaldehydetransferase (EC 2.2.1.1), encoded by NP_416960.1 or YP_026188.1. MetaNetX MNXR110600.
- TPP + D-Xylulose5-phosphate ⇌ Glyceraldehyde3-phosphate + 2-(1,2-Dihydroxyethyl)-TPP in the cytosol. D-xylulose-5-phosphate:thiamin diphosphate glycolaldehydetransferase (EC 2.2.1.1), encoded by NP_416960.1 or YP_026188.1. KEGG R06861; MetaNetX MNXR110598.
- Glyceraldehyde3-phosphate + Sedoheptulose7-phosphate ⇌ D-Xylulose5-phosphate + alpha-D-Ribose 5-phosphate in the cytosol. Sedoheptulose-7-phosphate:D-glyceraldehyde-3-phosphate glycolaldehyde transferase (EC 2.2.1.1), encoded by NP_416960.1 or YP_026188.1.
- Glyceraldehyde3-phosphate + 6-O-phosphonato-beta-D-fructofuranose ⇌ D-Xylulose5-phosphate + D-Erythrose4-phosphate in the cytosol. beta-D-Fructose 6-phosphate:D-glyceraldehyde-3-phosphate glycolaldehyde transferase (EC 2.2.1.1), encoded by NP_416960.1 or YP_026188.1.
- Aminofructose 6-phosphate + alpha-D-Ribose 5-phosphate ⇌ Sedoheptulose7-phosphate + Iminoerythrose 4-phosphate in the cytosol. sedoheptulose-7-phosphate:D-glyceraldehyde-3-phosphate glycolaldehydetransferase (EC 2.2.1.1), encoded by NP_416960.1 or YP_026188.1.
- TPP + Sedoheptulose7-phosphate ⇌ 2-(1,2-Dihydroxyethyl)-TPP + alpha-D-Ribose 5-phosphate in the cytosol. D-Sedoheptulose-7-phosphate:thiamin diphosphate glycolaldehydetransferase (EC 2.2.1.1), encoded by NP_416960.1 or YP_026188.1.

Subsystem: pentose phosphate pathway (partial)